SRR9206466.asm1 (Gibbons-Lab/2021_microbiome_course_data): Reactions with no subsystem
Organism: an organism or community that the file does not name
31 reactions and 23 genes.

reaction | equation | compartment | EC | gene rule | PMID
Aryl alcohol dehydrogenase | NADH + Phenylacetaldehyde <-> NAD+ + Phenylethyl alcohol | cytosol | - | - | -
Phosphoadenylyl selenate reductase  thioredoxin | 3'-Phosphoadenylylselenate + Reduced thioredoxin -> 2 H+ + Adenosine 3',5'-bisphosphate + Selenite + Oxidized thioredoxin | cytosol | - | k141_923_36 | -
Phosphoribosylaminoimidazole carboxylase | 5-amino-1-(5-phospho-D-ribosyl)imidazole + ATP + CO2 + H2O -> 5-Carboxyamino-1-(5-phospho-D-ribosyl)imidazole + ADP + 2 H+ + Phosphate | cytosol | - | k141_346_21 | -
Phosphoribosylaminoimidazole carboxymutase | 5-Carboxyamino-1-(5-phospho-D-ribosyl)imidazole -> 5-amino-1-(5-phospho-D-ribosyl)imidazole-4-carboxylate | cytosol | - | k141_346_22 | -
Alcohol dehydrogenase  forward rxn  ethanol   acetaldehyde | Ethanol + Pyrroloquinoline-quinone -> Acetaldehyde + Reduced pyrroloquinoline-quinone | periplasm | - | - | -
Anthranilate synthase (NH3) | Chorismate + Ammonia -> Anthranilate + H2O + Pyruvate | cytosol | - | - | -
Pyruvate acetaldehydetransferase (decarboxylating) | 2 H+ + Pyruvate + Thiamine diphosphate -> 2-(alpha-Hydroxyethyl)thiamine diphosphate + CO2 | cytosol | - | k141_178_35 | -
2-aceto-2-hydroxybutanoate synthase | 2-(alpha-Hydroxyethyl)thiamine diphosphate + 2-Oxobutanoate -> (S)-2-Aceto-2-hydroxybutanoate + H+ + Thiamine diphosphate | cytosol | - | k141_178_35 | -
PDC | 2-(alpha-Hydroxyethyl)thiamine diphosphate <-> Acetaldehyde + Thiamine diphosphate | cytosol | - | - | -
Biomass reaction | 0.000223 10-Formyltetrahydrofolate + 0.513689 L-Alanine + 0.000223 S-Adenosyl-L-methionine + 0.295792 L-Arginine + 0.241055 L-Asparagine + 0.241055 L-Aspartate + 54.1248 ATP + 0.005205 Calcium + 0.005205 Chloride + 0.000576 CoA + 0.0001 Co2+ + 0.133508 CTP + 0.000709 Copper + 0.09158 L-Cysteine + 0.026166 DATP + 0.027017 DCTP + 0.027017 DGTP + 0.026166 DTTP + 0.000223 FAD + 0.006715 Fe2+ + 0.007808 Iron (Fe3+) + 0.26316 L-Glutamine + 0.26316 L-Glutamate + 0.612638 Glycine + 0.215096 GTP + 48.6015 H2O + 0.094738 L-Histidine + 0.290529 L-Isoleucine + 0.195193 Potassium + 0.450531 L-Leucine + 0.343161 L-Lysine + 0.153686 L-Methionine + 0.008675 Magnesium + 0.000223 5,10-Methylenetetrahydrofolate + 0.000691 Manganese + 0.0001 Menaquinol 8 + 0.001831 NAD+ + 0.000447 NADP+ + 0.185265 L-Phenylalanine + 0.221055 L-Proline + 0.000223 Pyridoxal 5'-phosphate + 0.000223 Riboflavin C17H20N4O6 + 0.215792 L-Serine + 0.004338 Sulfate + 0.000223 5,6,7,8-Tetrahydrofolate + 0.000223 Thiamine diphosphate + 0.253687 L-Threonine + 0.056843 L-Tryptophan + 0.137896 L-Tyrosine + 0.1 Undecaprenyl-diphospho-N-acetylmuramoyl-(N-acetylglucosamine)-L-ala-D-glu-meso-2,6-diaminopimeloyl-D-ala-D-ala + 0.144104 UTP + 0.423162 L-Valine + 0.000341 Zinc -> 53.95 ADP + 53.95 H+ + 53.9457 Phosphate + 0.773903 Diphosphate | cytosol | - | - | -
Acetolactate synthase | 2-(alpha-Hydroxyethyl)thiamine diphosphate + Pyruvate -> (S)-2-Acetolactate + H+ + Thiamine diphosphate | cytosol | - | k141_178_35 | -
L-alanine dehydrogenase | 2 H+ + NADH + Ammonia + Pyruvate -> L-Alanine + H2O + NAD+ | cytosol | - | k141_1177_60 | -
L-aspartate oxidase (deaminating; oxaloacetate) | L-Aspartate + H2O + O2 -> Hydrogen peroxide + H+ + Ammonia + Oxaloacetate | cytosol | - | k141_951_65 | -
Catalase  periplasm | 2 Hydrogen peroxide -> 2 H2O + O2 | periplasm | - | k141_1125_70 | -
CTP synthase (NH3) | ATP + Ammonia + UTP -> ADP + CTP + H+ + Phosphate | cytosol | - | k141_306_67 | -
FGFT | N2-Formyl-N1-(5-phospho-D-ribosyl)glycinamide + 2 H+ + 5,6,7,8-Tetrahydrofolate -> N1-(5-Phospho-D-ribosyl)glycinamide + H2O + 5,10-Methenyltetrahydrofolate | cytosol | - | k141_1243_37 or k141_346_16 | -
Fumarate reductase NADH | Fumarate + H+ + NADH -> NAD+ + Succinate | cytosol | - | k141_1172_121 | -
Aldose 1 epimerase | D-Galactose <-> Alpha D galactose | cytosol | - | k141_1125_52 | -
Galactokinase | Alpha D galactose + ATP -> ADP + Alpha-D-Galactose 1-phosphate + H+ | cytosol | - | k141_1125_112 | -
Glutamine synthetase | ATP + L-Glutamate + Ammonia -> ADP + L-Glutamine + Phosphate | cytosol | - | k141_1125_216 | -
Glutamyl tRNA synthetase | ATP + L-Glutamate + TRNA (Glu) -> AMP + L-Glutamyl-tRNA(Glu) + Diphosphate | cytosol | - | k141_1125_51 | -
Glycine oxidoreductase (NADH) | Glyoxylate + 2 H+ + NADH + Ammonia -> Glycine + H2O + NAD+ | cytosol | - | k141_1177_60 | -
Histidinol dehydrogenase | L-Histidinol + NAD+ -> 2 H+ + L-Histidinal + NADH | cytosol | - | k141_992_29 | -
Histidinal dehydrogenase | H2O + L-Histidinal + NAD+ -> H+ + L-Histidine + NADH | cytosol | - | k141_992_29 | -
Hydroxymethylbilane synthase | H2O + 4 Porphobilinogen -> 4 H+ + Hydroxymethylbilane + 4 Ammonia | cytosol | - | - | -
2C-methyl-D-erythritol 2,4 cyclodiphosphate dehydratase (FRDX) | 2-C-methyl-D-erythritol 2,4-cyclodiphosphate + 2 Reduced ferredoxin + H+ -> 2 Oxidized ferredoxin + 1-hydroxy-2-methyl-2-(E)-butenyl 4-diphosphate + H2O | cytosol | - | k141_1154_46 | -
NADH peroxidase | Hydrogen peroxide + H+ + NADH -> 2 H2O + NAD+ | cytosol | 1.11.1.1 | k141_1154_40 and k141_1154_41 | -
NADH oxidase | H+ + NADH + O2 -> Hydrogen peroxide + NAD+ | cytosol | 1.6.3.1, 1.6.3.3 | k141_1177_44 | -
Phosphonate hydrogenase (periplasm) | H2O + Phosphonate -> Hydrogen + Phosphate | periplasm | - | k141_1125_44 | -
Prenyl transferase | Farnesyl diphosphate + 4 Isopentenyl diphosphate -> All-trans-Heptaprenyl diphosphate + 4 Diphosphate | cytosol | - | k141_1144_172 | -
Urease | H2O + Urea -> CO2 + 2 Ammonia | cytosol | - | k141_1415_3 | -